# Pyruvate Decarboxylation to Acetyl-CoA (SMP0310113, PW315770)

Organism: Kingella oralis ATCC 51147
Category: Metabolite Pathway / Metabolic
Propagated by homology from SMP0002095

## Description
The multi-enzyme complex catalyze three reactions that constitute a cycle, which is an essential source of acetyl-CoA. Pyruvate dehydrogenase E1 and dihydrolipoyllysine-residue acetyltransferase catalyzes pyruvic acid to acetyl-CoA and CO2. Acetyl-CoA is required for the TCA cycle. Lipoamide dehydrogenase reduces NAD+ to NADH.